Lactobacillus ruminis strain ATCC 27780 (Tjmoutinho/Lactobacillus): Glyoxylate and dicarboxylate metabolism
Organism: Ligilactobacillus ruminis
3 reactions and 3 genes.
The model file names no subsystems; reactions are grouped by the subsystem or pathway that their identifiers have in BiGG, VMH, KEGG or MetaCyc, so a group may be only a fragment of its pathway.

1. glycine synthase, EC 1.4.4.2, 1.8.1.4, 2.1.2.10
   NAD + Glycine + Tetrahydrofolate ⇌ NADH + CO2 + NH3 + 5-10-Methylenetetrahydrofolate  (cytosol)
   Genes: 1623_._10_._peg_._1501

2. 2-Phosphoglycolate phosphohydrolase, EC 3.1.3.18
   H2O + 2-Phosphoglycolate → Phosphate + Glycolate  (cytosol)
   Genes: 1623_._10_._peg_._827

3. hydroxypyruvate carboxy-lyase (glycolaldehyde-forming), EC 4.1.1.40
   H+ + Hydroxypyruvate ⇌ CO2 + Glycolaldehyde  (cytosol)
   Genes: 1623_._10_._peg_._382